AGORA2 Salmonella enterica subsp enterica serovar Enteritidis str CDC 2010K 1594: Pentose and glucuronate interconversions
Organism: Salmonella enterica subsp enterica serovar Enteritidis str CDC 2010K 1594
16 reactions and 18 genes.

reaction | equation | compartment | EC | gene rule | PMID
arabinose-5-phosphate isomerase | D-ribulose 5-phosphate(2-) <-> D-Arabinose 5-phosphate | cytosol | 5.3.1.13 | SEEE1594_RS31010 | -
altronate hydrolase | D-Altronate -> 2-Dehydro-3-deoxy-D-gluconate + Water | cytosol | 4.2.1.7 | SEEE1594_RS27375 | -
2-dehydro-3-deoxygluconokinase | 2-Dehydro-3-deoxy-D-gluconate + ATP -> 2-Dehydro-3-deoxy-D-gluconate 6-phosphate + ADP + proton | cytosol | 2.7.1.178, 2.7.1.45 | SEEE1594_RS30390 | -
L-arabinose isomerase | L-arabinose <-> L-Ribulose | cytosol | 5.3.1.4 | SEEE1594_RS26485 | -
glucuronate isomerase (D-glucuronate) | D-glucuronate <-> D-Fructuronate | cytosol | 5.3.1.12 | SEEE1594_RS31875 | -
Mannonate oxidoreductase | D-Mannonate + Nicotinamide adenine dinucleotide <-> D-Fructuronate + proton + Nicotinamide adenine dinucleotide - reduced | cytosol | 1.1.1.57 | SEEE1594_RS32140 or SEEE1594_RS40645 or SEEE1594_RS31880 | -
glucuronate isomerase (D-galacturonate) | D-Galacturonate <-> D-Tagaturonate | cytosol | 5.3.1.12 | SEEE1594_RS31875 | -
3-keto-L-gulonate 6-phosphate decarboxylase | 3-keto-L-gulonate-6-phosphate + proton -> Carbon dioxide + L-Xylulose 5-phosphate | cytosol | 4.1.1.85 | SEEE1594_RS36780 | -
L-ribulose-5-phosphate 3-epimerase | L-Ribulose 5-phosphate <-> L-Xylulose 5-phosphate | cytosol | 5.1.3.22, 5.-.-.- | 882874.3.100_38.peg or 882874.3.1192_38.peg or 882874.3.2690_37.peg | -
Lacaldehyde reductase (R-propane-1,2-diol forming), NADPH | proton + (R)-lactaldehyde + Nicotinamide adenine dinucleotide phosphate - reduced <-> (R)-propane-1,2-diol + Nicotinamide adenine dinucleotide phosphate | cytosol | 1.1.1.21 | SEEE1594_RS38355 | -
D-mannonate hydrolyase | D-Mannonate -> 2-Dehydro-3-deoxy-D-gluconate + Water | cytosol | 4.2.1.8 | SEEE1594_RS31885 | -
L-ribulose-phosphate 4-epimerase | L-Ribulose 5-phosphate <-> D-xylulose 5-phosphate(2-) | cytosol | 5.1.3.4 | SEEE1594_RS26480 | -
Rhamnulokinase | ATP + L-xylulose <-> ADP + proton + L-Xylulose 1-phosphate | cytosol | 2.7.1.5 | SEEE1594_RS24430 | -
xylose isomerase | aldehydo-D-xylose <-> D-xylulose | cytosol | 5.3.1.5 | SEEE1594_RS30650 | -
3-Dehydro-L-gulonate:NAD+ 2-oxidoreductase | 3-dehydro-L-gulonate + Nicotinamide adenine dinucleotide phosphate <-> (4R,5S)-4,5,6-trihydroxy-2,3-dioxohexanoate + proton + Nicotinamide adenine dinucleotide phosphate - reduced | cytosol | 1.1.1.130 | SEEE1594_RS30685 | -
2,3 dioxo-L-gulonate reductase | (4R,5S)-4,5,6-trihydroxy-2,3-dioxohexanoate + proton + Nicotinamide adenine dinucleotide - reduced -> 3-dehydro-L-gulonate + Nicotinamide adenine dinucleotide | cytosol | 1.1.1.- | SEEE1594_RS30685 | -

Genes: SEEE1594_RS30685, SEEE1594_RS31010, SEEE1594_RS27375, SEEE1594_RS26485, SEEE1594_RS30390, SEEE1594_RS31875, SEEE1594_RS36780, SEEE1594_RS38355, SEEE1594_RS32140, SEEE1594_RS40645, SEEE1594_RS31880, SEEE1594_RS31885, 882874.3.100_38.peg, 882874.3.1192_38.peg, 882874.3.2690_37.peg, SEEE1594_RS26480, SEEE1594_RS24430, SEEE1594_RS30650